Arginine and proline metabolism in Erysipelotrichaceae nov ERR1203963
Subsystem of AGORA2 Erysipelotrichaceae nov ERR1203963, a genome-scale metabolic model of Erysipelotrichaceae nov ERR1203963, version 2.01. It holds 11 reactions and 15 genes.

reaction | equation | compartment | EC | gene rule | PMID
5DOAN: 5-deoxyadenosine nuclosidase | 5-Deoxyadenosine + H2O => 5-deoxyribose + Adenine | cytosol | - | - | -
ACOTA: acetylornithine transaminase | N(2)-acetyl-L-ornithine + 2-Oxoglutarate <=> 2-acetamido-5-oxopentanoate + L-glutamate | cytosol | 2.6.1.11 | ERR1203963.contigs.RAST.CDS.1519 | -
GLU5K: glutamate 5-kinase | ATP + L-glutamate => ADP + L-Glutamate 5-phosphate | cytosol | 2.7.2.11 | ERR1203963.contigs.RAST.CDS.2585 | -
G5SDr: Glutamate-5-semialdehyde dehydrogenase, reversible | L-Glutamate 5-phosphate + H+ + NADPH <=> L-Glutamate 5-semialdehyde + NADP+ + phosphate | cytosol | 1.2.1.41 | ERR1203963.contigs.RAST.CDS.2586 | -
ORNTAC: ornithine transacetylase | N(2)-acetyl-L-ornithine + L-glutamate <=> N-acetyl-L-glutamate(2-) + Ornithine | cytosol | 2.3.1.35 | ERR1203963.contigs.RAST.CDS.2815 | -
ACGK: acetylglutamate kinase | N-acetyl-L-glutamate(2-) + ATP => N-acetyl-L-gamma-glutamyl phosphate(3-) + ADP | cytosol | 2.7.2.8 | ERR1203963.contigs.RAST.CDS.2814 | -
EHGLAT: L-Erythro-4-Hydroxyglutamate:2-Oxoglutarate Aminotransferase | 2-Oxoglutarate + erythro-4-hydroxy-L-glutamate(1-) => 4-hydroxy-2-oxoglutarate(2-) + L-glutamate | cytosol | 2.6.1.1 | ERR1203963.contigs.RAST.CDS.1877 or ERR1203963.contigs.RAST.CDS.2577 or ERR1203963.contigs.RAST.CDS.2745 or ERR1203963.contigs.RAST.CDS.2306 or ERR1203963.contigs.RAST.CDS.2165 or ERR1203963.contigs.RAST.CDS.1996 | -
MTAN: methylthioadenosine nucleosidase | 5-Methylthioadenosine + H2O => 5-Methylthio-D-ribose + Adenine | cytosol | 3.2.2.16 | (ERR1203963.contigs.RAST.CDS.547 or ERR1203963.contigs.RAST.CDS.2332) and (ERR1203963.contigs.RAST.CDS.547 or ERR1203963.contigs.RAST.CDS.2332) | -
P5CRyr: L-ProlineNADP+ 5-oxidoreductase | NADP+ + L-proline <=> 1-Pyrroline-5-carboxylate + 2 H+ + NADPH | cytosol | 1.5.1.2 | ERR1203963.contigs.RAST.CDS.2178 | -
PRO1x: L-ProlineNAD+ 5-Oxidoreductase | NAD+ + L-proline => 1-Pyrroline-5-carboxylate + 2 H+ + NADH | cytosol | 1.5.1.2, 1.5.99.8 | ERR1203963.contigs.RAST.CDS.2178 | -
PROLR: proline racemase | L-proline <=> D-proline | cytosol | 5.1.1.4 | ERR1203963.contigs.RAST.CDS.1999 | -